Amino sugar and nucleotide sugar metabolism - Leptolyngbya sp. 7M
KEGG pathway lept00520
Organism: Leptolyngbya sp. 7M (Prokaryotes > Bacteria > Cyanobacteriota > Leptolyngbya)
Projected from a reference pathway through KEGG orthologs, so not all of it need apply to this organism.
Only part of this genome's gene assignments is listed here.
Class: Metabolism > Glycan biosynthesis and metabolism

UDP-MurNAc biosynthesis, Fru-6P => UDP-MurNAc (module M00995, complete in this genome)
(1) D-Fructose 6-phosphate => D-Glucosamine 6-phosphate. Reaction R00768.
(2) D-Glucosamine 6-phosphate <=> alpha-D-Glucosamine 1-phosphate. alpha-D-Glucosamine 1-phosphate <=> D-Glucosamine 6-phosphate (R02060, EC 5.4.2.10). Catalysed by phosphoglucosamine mutase: glmM (JVX88_09765).
(3) alpha-D-Glucosamine 1-phosphate => N-Acetyl-alpha-D-glucosamine 1-phosphate. Acetyl-CoA + alpha-D-Glucosamine 1-phosphate <=> CoA + N-Acetyl-alpha-D-glucosamine 1-phosphate (R05332, EC 2.3.1.157). Catalysed by bifunctional UDP-N-acetylglucosamine pyrophosphorylase / glucosamine-1-phosphate N-acetyltransferase: glmU (JVX88_24340).
(4) N-Acetyl-alpha-D-glucosamine 1-phosphate => UDP-N-acetyl-alpha-D-glucosamine. UTP + N-Acetyl-alpha-D-glucosamine 1-phosphate <=> Diphosphate + UDP-N-acetyl-alpha-D-glucosamine (R00416, EC 2.7.7.23). Catalysed by bifunctional UDP-N-acetylglucosamine pyrophosphorylase / glucosamine-1-phosphate N-acetyltransferase: glmU.
(5) UDP-N-acetyl-alpha-D-glucosamine => UDP-N-acetyl-3-(1-carboxyvinyl)-D-glucosamine. Phosphoenolpyruvate + UDP-N-acetyl-alpha-D-glucosamine <=> UDP-N-acetyl-3-(1-carboxyvinyl)-D-glucosamine + Orthophosphate (R00660, EC 2.5.1.7). Catalysed by UDP-N-acetylglucosamine 1-carboxyvinyltransferase: murA (JVX88_08240).
(6) UDP-N-acetyl-3-(1-carboxyvinyl)-D-glucosamine => UDP-N-acetylmuramate. Reaction R03191 or R03192.

UDP-Glc biosynthesis, Glc => UDP-Glc (module M00549, complete in this genome)
(1) alpha-D-Glucose => alpha-D-Glucose 6-phosphate. ATP + alpha-D-Glucose <=> ADP + alpha-D-Glucose 6-phosphate (R01786, EC 2.7.1.2). Catalysed by glucokinase: JVX88_00465, JVX88_23675.
(2) alpha-D-Glucose 6-phosphate <=> D-Glucose 1-phosphate. Reaction R00959.
(3) D-Glucose 1-phosphate <=> UDP-glucose. UTP + D-Glucose 1-phosphate <=> Diphosphate + UDP-glucose (R00289, EC 2.7.7.9). Catalysed by UTP--glucose-1-phosphate uridylyltransferase: galU (JVX88_11145).

UDP-Gal biosynthesis, Gal => UDP-Gal (module M00554, complete in this genome)
(1) alpha-D-Galactose => alpha-D-Galactose 1-phosphate. ATP + alpha-D-Galactose <=> ADP + alpha-D-Galactose 1-phosphate (R01092, EC 2.7.1.6). Catalysed by galactokinase: galK (JVX88_14115).
(2) alpha-D-Galactose 1-phosphate <=> UDP-alpha-D-galactose. UDP-glucose + alpha-D-Galactose 1-phosphate <=> D-Glucose 1-phosphate + UDP-alpha-D-galactose (R00955, EC 2.7.7.12). Catalysed by UDPglucose--hexose-1-phosphate uridylyltransferase: galT (JVX88_21145).

Further reactions
* UDP-glucuronate => UDP-D-xylose. UDP-glucuronate <=> UDP-D-xylose + CO2 (R01384, EC 4.1.1.35). Catalysed by UDP-glucuronate decarboxylase: JVX88_08120, JVX88_18575, JVX88_35010.
* UDP-glucuronate <=> UDP-D-galacturonate (R01385, EC 5.1.3.6). Catalysed by UDP-glucuronate 4-epimerase: JVX88_05075.
* UDP-N-acetyl-alpha-D-glucosamine <=> UDP-N-acetyl-D-mannosamine (R00420, EC 5.1.3.14). Catalysed by UDP-N-acetylglucosamine 2-epimerase (non-hydrolysing): wecB (JVX88_05130).
* N-Acetyl-D-mannosamine 6-phosphate <=> N-Acetyl-D-glucosamine 6-phosphate. N-Acetyl-D-glucosamine 6-phosphate <=> N-Acetyl-D-mannosamine 6-phosphate (R02087, EC 5.1.3.9). Catalysed by N-acylglucosamine-6-phosphate 2-epimerase: JVX88_36385.
* N-Acetylmuramic acid 6-phosphate <=> N-Acetyl-D-glucosamine 6-phosphate. (R)-Lactate + N-Acetyl-D-glucosamine 6-phosphate <=> N-Acetylmuramic acid 6-phosphate + H2O (R08555, EC 4.2.1.126). Catalysed by N-acetylmuramic acid 6-phosphate etherase: murQ (JVX88_13235).
* D-Glucose 1-phosphate <=> CDP-glucose. CTP + D-Glucose 1-phosphate <=> Diphosphate + CDP-glucose (R00956, EC 2.7.7.33). Catalysed by glucose-1-phosphate cytidylyltransferase: rfbF (JVX88_09600), rfbF (JVX88_11325), rfbF (JVX88_27175).

Modules complete in this genome
* UDP-Glc biosynthesis, Glc => UDP-Glc (M00549)
* UDP-Gal biosynthesis, Gal => UDP-Gal (M00554)
* UDP-GlcNAc biosynthesis, prokaryotes, Fru-6P => UDP-GlcNAc (M00909)
* UDP-MurNAc biosynthesis, Fru-6P => UDP-MurNAc (M00995)
* UDP-GlcA/GalA biosynthesis, UDP-Glc => UDP-GlcA => UDP-GalA (M00999)
